Cardiolipin Biosynthesis CL(18:1(9Z)/18:1(11Z)/18:1(11Z)/20:0) (SMP0084816, PW085834)

Organism: Caenorhabditis elegans
Category: Metabolic

Summary:
Cardiolipin (CL) is an important component of the inner mitochondrial membrane where it constitutes about 20% of the total lipid composition. It is essential for the optimal function of numerous enzymes that are involved in mitochondrial energy metabolism (Wikipedia). Cardiolipin biosynthesis occurs mainly in the mitochondria, but there also exists an alternative synthesis route for CDP-diacylglycerol that takes place in the endoplasmic reticulum. This second route may supplement this pathway. All membrane-localized enzymes are coloured dark green in the image. First, dihydroxyacetone phosphate (or glycerone phosphate) from glycolysis is used by the cytosolic enzyme glycerol-3-phosphate dehydrogenase [NAD(+)] to synthesize sn-glycerol 3-phosphate. Second, the mitochondrial outer membrane enzyme glycerol-3-phosphate acyltransferase esterifies an acyl-group to the sn-1 position of sn-glycerol 3-phosphate to form 1-acyl-sn-glycerol 3-phosphate (lysophosphatidic acid or LPA). Third, the enzyme 1-acyl-sn-glycerol-3-phosphate acyltransferase converts LPA into phosphatidic acid (PA or 1,2-diacyl-sn-glycerol 3-phosphate) by esterifying an acyl-group to the sn-2 position of the glycerol backbone. PA is then transferred to the inner mitochondrial membrane to continue cardiolipin synthesis. Fourth, magnesium-dependent phosphatidate cytidylyltransferase catalyzes the conversion of PA into CDP-diacylglycerol. Fifth, CDP-diacylglycerol--glycerol-3-phosphate 3-phosphatidyltransferase synthesizes phosphatidylglycerophosphate (PGP). Sixth, phosphatidylglycerophosphatase and protein-tyrosine phosphatase dephosphorylates PGP to form phosphatidylglycerol (PG). Last, cardiolipin synthase catalyzes the synthesis of cardiolipin by transferring a phosphatidyl group from a second CDP-diacylglycerol to PG.

Reactions and transport:
1. NADH + Dihydroxyacetone phosphate + Hydrogen Ion => NAD + Glycerol 3-phosphate; enzyme: Glycerol-3-phosphate dehydrogenase [NAD(+)], cytoplasmic (gpdh-2)
2. Oleoyl-CoA + Glycerol 3-phosphate => Coenzyme A + LPA(18:1(9Z)/0:0); enzyme: Probable glycerol-3-phosphate acyltransferase, mitochondrial (acl-6)
3. LPA(18:1(9Z)/0:0) + cis-Vaccenoyl-CoA => Coenzyme A + PA(18:1(9Z)/18:1(11Z)); enzyme: Putative 1-acyl-sn-glycerol-3-phosphate acyltransferase acl-1 (acl-1)
4. Transport: PA(18:1(9Z)/18:1(11Z)) [Mitochondrial Outer Membrane] => PA(18:1(9Z)/18:1(11Z)) [Mitochondrial Inner Membrane]
5. Cytidine triphosphate + PA(18:1(9Z)/18:1(11Z)) => CDP-DG(18:1(9Z)/18:1(11Z)) + Pyrophosphate; enzyme: Phosphatidate cytidylyltransferase (cdgs-1); EC 2.7.7.41
6. CDP-DG(18:1(9Z)/18:1(11Z)) + Glycerol 3-phosphate => Cytidine monophosphate + PGP(18:1(9Z)/18:1(11Z)); enzyme: CDP-diacylglycerol--glycerol-3-phosphate 3-phosphatidyltransferase (pgs-1); EC 2.7.8.5
7. Water + PGP(18:1(9Z)/18:1(11Z)) => PG(18:1(9Z)/18:1(11Z)) + Phosphate; enzyme: Uncharacterized protein (F13D11.3)
8. PG(18:1(9Z)/18:1(11Z)) + CDP-DG(18:1(11Z)/20:0) => Cytidine monophosphate + CL(18:1(9Z)/18:1(11Z)/18:1(11Z)/20:0); enzyme: Probable cardiolipin synthase (CMP-forming) (crls-1)

Linked pathways:
Glycolysis via Dihydroxyacetone phosphate

Proteins:
Probable glycerol-3-phosphate dehydrogenase 2 (gpdh-2, P34517); Probable cardiolipin synthase (CMP-forming) (crls-1, O01916); Uncharacterized protein (F13D11.3, Q19388); CDP-diacylglycerol--glycerol-3-phosphate 3-phosphatidyltransferase (pgs-1, Q9BL79); Phosphatidate cytidylyltransferase (cdgs-1, P53439); Putative 1-acyl-sn-glycerol-3-phosphate acyltransferase acl-1 (acl-1, Q93841); Probable glycerol-3-phosphate acyltransferase, mitochondrial (acl-6, Q22949)

Metabolites:
CDP-DG(18:1(11Z)/20:0); CDP-DG(18:1(9Z)/18:1(11Z)); CL(18:1(9Z)/18:1(11Z)/18:1(11Z)/20:0); Coenzyme A; Cytidine monophosphate; Cytidine triphosphate; Dihydroxyacetone phosphate; Glycerol 3-phosphate; Hydrogen Ion; LPA(18:1(9Z)/0:0); NAD; NADH; Oleoyl-CoA; PA(18:1(9Z)/18:1(11Z)); PG(18:1(9Z)/18:1(11Z)); PGP(18:1(9Z)/18:1(11Z)); Phosphate; Pyrophosphate; Water; cis-Vaccenoyl-CoA